Arginine biosynthesis - Bacillus sp. JS
KEGG pathway bjs00220
Organism: Bacillus sp. JS (Prokaryotes > Bacteria > Bacilli > Bacillus)
Projected from a reference pathway through KEGG orthologs, so not all of it need apply to this organism.
Class: Metabolism > Amino acid metabolism

[Ornithine biosynthesis, glutamate => ornithine (module M00028, complete in this genome)]
1. L-Glutamate => N-Acetyl-L-glutamate. Acetyl-CoA + L-Glutamate <=> CoA + N-Acetyl-L-glutamate (R00259, EC 2.3.1.1). Catalysed by glutamate N-acetyltransferase / amino-acid N-acetyltransferase: MY9_1221; N-acetylglutamate synthase: MY9_2086.
2. N-Acetyl-L-glutamate => N-Acetyl-L-glutamate 5-phosphate. ATP + N-Acetyl-L-glutamate <=> ADP + N-Acetyl-L-glutamate 5-phosphate (R02649, EC 2.7.2.8). Catalysed by acetylglutamate kinase: MY9_1222.
3. N-Acetyl-L-glutamate 5-phosphate => N-Acetyl-L-glutamate 5-semialdehyde. N-Acetyl-L-glutamate 5-semialdehyde + Orthophosphate + NADP+ <=> N-Acetyl-L-glutamate 5-phosphate + NADPH + H+ (R03443, EC 1.2.1.38). Catalysed by N-acetyl-gamma-glutamyl-phosphate reductase: MY9_1220.
4. N-Acetyl-L-glutamate 5-semialdehyde => N-Acetylornithine. N-Acetylornithine + 2-Oxoglutarate <=> N-Acetyl-L-glutamate 5-semialdehyde + L-Glutamate (R02283, EC 2.6.1.11). Catalysed by acetylornithine/N-succinyldiaminopimelate aminotransferase: MY9_1223.
5. N-Acetylornithine => L-Ornithine. N-Acetylornithine + H2O <=> Acetate + L-Ornithine (R00669, EC 3.5.1.16). Catalysed by acetylornithine deacetylase: MY9_2159. Alternatively: N-Acetylornithine + L-Glutamate <=> L-Ornithine + N-Acetyl-L-glutamate (R02282, EC 2.3.1.35). Catalysed by glutamate N-acetyltransferase / amino-acid N-acetyltransferase: MY9_1221.

[Arginine biosynthesis, ornithine => arginine (module M00844, complete in this genome)]
1. Carbamoyl phosphate + L-Ornithine => L-Citrulline. Carbamoyl phosphate + L-Ornithine <=> Orthophosphate + L-Citrulline (R01398, EC 2.1.3.3). Catalysed by ornithine carbamoyltransferase: MY9_1226.
2. L-Citrulline + L-Aspartate => N-(L-Arginino)succinate. ATP + L-Citrulline + L-Aspartate <=> AMP + Diphosphate + N-(L-Arginino)succinate (R01954, EC 6.3.4.5). Catalysed by argininosuccinate synthase: MY9_2943.
3. N-(L-Arginino)succinate => L-Arginine + Fumarate. N-(L-Arginino)succinate <=> Fumarate + L-Arginine (R01086, EC 4.3.2.1). Catalysed by argininosuccinate lyase: MY9_2942.

[Further reactions]
- N-Acetyl-L-citrulline => L-Citrulline. N-Acetyl-L-citrulline + H2O <=> Acetate + L-Citrulline (R09107, EC 3.5.1.16). Catalysed by acetylornithine deacetylase: MY9_2159.
- Ammonia => L-Glutamine. ATP + L-Glutamate + Ammonia <=> ADP + Orthophosphate + L-Glutamine (R00253, EC 6.3.1.2). Catalysed by glutamine synthetase: MY9_1900.
- L-Arginine => L-Ornithine + Urea. L-Arginine + H2O <=> L-Ornithine + Urea (R00551, EC 3.5.3.1). Catalysed by arginase: MY9_4167.
- L-Glutamate <=> Ammonia. L-Glutamate + NAD+ + H2O <=> 2-Oxoglutarate + Ammonia + NADH + H+ (R00243, EC 1.4.1.2). Catalysed by glutamate dehydrogenase: MY9_2306, MY9_3871.
- L-Arginine <=> L-Citrulline. 2 L-Arginine + 3 Reduced flavodoxin + 4 Oxygen <=> 2 L-Citrulline + 2 Nitric oxide + 3 Oxidized flavodoxin + 4 H2O (R11711, EC 1.14.14.47). Catalysed by nitric-oxide synthase, bacterial: MY9_0854.
- L-Glutamine => Ammonia. L-Glutamine + H2O <=> L-Glutamate + Ammonia (R00256, EC 3.5.1.2). Catalysed by glutaminase: MY9_0244, MY9_1623; phosphoribosylformylglycinamidine synthase subunit PurQ / glutaminase: MY9_0722.
- Urea => Ammonia + HCO3-. Urea + 2 H2O <=> HCO3- + 2 Ammonia (R13420, EC 3.5.1.5). Catalysed by urease subunit alpha: MY9_3735; urease subunit beta: MY9_3736; urease subunit gamma: MY9_3737.
- 2-Oxoglutarate => L-Glutamate. L-Aspartate + 2-Oxoglutarate <=> Oxaloacetate + L-Glutamate (R00355, EC 2.6.1.1). Catalysed by aspartate aminotransferase: MY9_2242; aspartate aminotransferase: MY9_1053.

[Modules complete in this genome]
- Ornithine biosynthesis, glutamate => ornithine (M00028)
- Arginine biosynthesis, ornithine => arginine (M00844)
